One subsystem of Path2Models BMID000000142433, a genome-scale metabolic model of Coprococcus sp. ART55/1: 2 reactions and 1 gene.
The model assigns no subsystems; reactions are grouped by the KEGG pathway of their KEGG reaction, so a group may be only a fragment of its pathway. Arrows are two-way because the pipeline did not curate directions.

- glycocholate + H2O ⇌ glycine + cholate in the intracellular. Glycocholate amidohydrolase (EC 3.5.1.24), encoded by CCU_14250.
- H2O + Taurocholate ⇌ taurine + cholate in the intracellular. Taurocholate amidohydrolase (EC 3.5.1.24), encoded by CCU_14250.

Subsystem: Primary bile acid biosynthesis